Reactions with no subsystem in Lactiplantibacillus plantarum (part 1 of 2)
Subsystem of Lactobacillus plantarum strain Nizo2776 (Tjmoutinho/Lactobacillus), a genome-scale metabolic model of Lactiplantibacillus plantarum. It holds 277 reactions and 235 genes.

- H2O + N-Acyl-L-aspartate <-> L-Aspartate + Carboxylic acid in the cytosol. N-Acyl-L-aspartate amidohydrolase (EC 3.5.1.15), encoded by 1590_._210_._peg_._812.
- H2O + gly-asp-L <-> Glycine + L-Aspartate in the cytosol. aminopeptidase (EC 3.4.13.18), encoded by 1590_._210_._peg_._2225 or 1590_._210_._peg_._43.
- H2O + Gly-Phe <-> Glycine + L-Phenylalanine in the cytosol. Gly-Phe aminopeptidase (EC 3.4.11.2), encoded by 1590_._210_._peg_._2225 or 1590_._210_._peg_._43.
- H2O + L-alanylglycine <-> Glycine + L-Alanine in the cytosol. aminopeptidase (EC 3.4.13.18), encoded by 1590_._210_._peg_._2225 or 1590_._210_._peg_._43.
- H2O + Gly-Tyr <-> Glycine + L-Tyrosine in the cytosol. Gly-Try aminopeptidase (EC 3.4.11.2), encoded by 1590_._210_._peg_._2225 or 1590_._210_._peg_._43.
- H2O + Gly-Gln <-> Glycine + L-Glutamine in the cytosol. aminopeptidase (EC 3.4.13.18), encoded by 1590_._210_._peg_._2225 or 1590_._210_._peg_._43.
- H2O + Gly-Cys <-> Glycine + L-Cysteine in the cytosol. Gly-Cys aminopeptidase (EC 3.4.11.2), encoded by 1590_._210_._peg_._2225 or 1590_._210_._peg_._43.
- H2O + gly-glu-L <-> L-Glutamate + Glycine in the cytosol. methionyl aminopeptidase, encoded by 1590_._210_._peg_._2225 or 1590_._210_._peg_._43.
- ATP + L-Glutamate + 10-Formyltetrahydrofolate -> ADP + Phosphate + H+ + 10-Formyl-THF-L-glutamate in the cytosol. 10-Formyltetrahydrofolate:L-glutamate ligase (ADP-forming) (EC 6.3.2.12, 6.3.2.17), encoded by (1590_._210_._peg_._3158 or 1590_._210_._peg_._990) and (1590_._210_._peg_._3158 or 1590_._210_._peg_._990).
- H2O + ala-L-glu-L <-> L-Glutamate + L-Alanine in the cytosol. methionyl aminopeptidase, encoded by 1590_._210_._peg_._2225 or 1590_._210_._peg_._43.
- 2-Oxoglutarate + 4-Hydroxy-L-glutamate <-> L-Glutamate + 4-Hydroxy-2-oxoglutarate in the cytosol. 4-Hydroxy-L-glutamate:2-oxoglutarate aminotransferase (EC 2.6.1.23), encoded by 1590_._210_._peg_._1121 or 1590_._210_._peg_._1123 or 1590_._210_._peg_._1139 or 1590_._210_._peg_._1203 or 1590_._210_._peg_._158 or 1590_._210_._peg_._3051 or 1590_._210_._peg_._3052.
- ATP + L-Glutamate + H+ <-> ADP + L-Glutamyl 1-phosphate in the cytosol. ATP:L-glutamate 1-phosphotransferase (EC 2.7.2.13), encoded by 1590_._210_._peg_._671.
- 41.2914 ATP + 0.00793966 NAD + 0.00793966 NADP + 0.00793966 CoA + 0.00793966 FAD + 0.00793966 Pyridoxal phosphate + 0.00793966 S-Adenosyl-L-methionine + 0.261005 L-Glutamate + 0.00793966 Heme + 0.00793966 Mn2+ + 0.409331 Glycine + 0.00793966 Zn2+ + 0.267561 L-Alanine + 0.0424026 GTP + 0.323695 L-Lysine + 0.148326 L-Aspartate + 0.00793966 GSH + 0.00793966 Sulfate + 0.193398 L-Arginine + 0.0261242 CTP + 0.261005 L-Glutamine + 0.216753 L-Serine + 0.00793966 TPP + 0.00793966 Cu2+ + 0.113498 L-Methionine + 0.0282247 UTP + 0.00793966 Ca2+ + 0.0544956 L-Tryptophan + 0.176189 L-Phenylalanine + 41.257 H+ + 0.11104 L-Tyrosine + 0.056954 L-Cysteine + 0.00793966 Tetrahydrofolate + 0.00793966 Cl- + 0.34746 L-Leucine + 0.014921 dATP + 0.00793966 Putrescine + 0.0819482 L-Histidine + 0.161028 L-Proline + 0.148326 L-Asparagine + 0.00793966 Co2+ + 0.307716 L-Valine + 0.186842 L-Threonine + 0.00793966 Calomide + 0.00793966 10-Formyltetrahydrofolate + 0.00793966 K+ + 0.00793966 Riboflavin + 0.011954 dGTP + 0.00793966 Mg + 0.00793966 Spermidine + 0.270429 L-Isoleucine + 0.00793966 5-Methyltetrahydrofolate + 0.011954 dCTP + 0.014921 TTP + 0.00793966 Siroheme + 0.00180606 Bactoprenyl diphosphate + 0.00793966 Fe2+ + 0.00793966 fe3 + 0.00180606 tcam + 0.00793966 ACP + 0.00793966 2-Demethylmenaquinone 8 + 0.00793966 Menaquinone 8 + 0.00858713 phosphatidylethanolamine dioctadecanoyl + 0.00858713 Phosphatidylglycerol dioctadecanoyl + 0.00793966 Ubiquinone-8 + 0.00180606 Peptidoglycan polymer (n subunits) + 0.00180606 glycerol teichoic acid (n=45), linked, unsubstituted + 0.00180606 glycerol teichoic acid (n=45), linked, D-ala substituted + 0.00180606 glycerol teichoic acid (n=45), linked, glucose substituted + 0.00858713 Diisoheptadecanoylphosphatidylethanolamine + 0.00858713 Dianteisoheptadecanoylphosphatidylethanolamine + 0.00858713 Diisoheptadecanoylphosphatidylglycerol + 0.00858713 Dianteisoheptadecanoylphosphatidylglycerol + 0.00180606 Stearoyllipoteichoic acid (n=24), linked, unsubstituted + 0.00180606 Isoheptadecanoyllipoteichoic acid (n=24), linked, unsubstituted + 0.00180606 Anteisoheptadecanoyllipoteichoic acid (n=24), linked, unsubstituted + 0.00180606 Stearoyllipoteichoic acid (n=24), linked, glucose substituted + 0.00180606 Isoheptadecanoyllipoteichoic acid (n=24), linked, glucose substituted + 0.00180606 Anteisoheptadecanoyllipoteichoic acid (n=24), linked, glucose substituted + 0.00180606 Stearoyllipoteichoic acid (n=24), linked, N-acetyl-D-glucosamine + 0.00180606 Isoheptadecanoyllipoteichoic acid (n=24), linked, N-acetyl-D-glucosamine + 0.00180606 Anteisoheptadecanoyllipoteichoic acid (n=24), linked, N-acetyl-D-glucosamine + 0.00180606 Stearoyllipoteichoic acid (n=24), linked, D-alanine substituted + 0.00180606 Isoheptadecanoyllipoteichoic acid (n=24), linked, D-alanine substituted + 0.00180606 Anteisoheptadecanoyllipoteichoic acid (n=24), linked, D-alanine substituted + 0.00858713 Stearoylcardiolipin (B. subtilis) + 0.00858713 Isoheptadecanoylcardiolipin (B. subtilis) + 0.00858713 Anteisoheptadecanoylcardiolipin (B. subtilis) + Protein biosynthesis + DNA replication + RNA transcription -> 45.354 H2O + 41.257 ADP + 41.2491 Phosphate + 0.184896 PPi + 0.00793966 Dimethylbenzimidazole + 0.00793966 Cobinamide + Biomass + 0.00793966 apo-ACP + 0.00722423 Peptidoglycan polymer (n-1 subunits) in the cytosol. GramPositiveBiomass auto biomass, no gene assigned.
- Prenol-45n teichoic acid-glucose substituted + Peptidoglycan polymer (n-1 subunits) <-> H+ + Undecaprenylphosphate + glycerol teichoic acid (n=45), linked, glucose substituted in the cytosol. Teichoic acid (glucose substituted) export (EC 3.6.3.40), encoded by 1590_._210_._peg_._2680 and 1590_._210_._peg_._2681.
- Prenol-45n teichoic acid + Peptidoglycan polymer (n-1 subunits) <-> H+ + Undecaprenylphosphate + glycerol teichoic acid (n=45), linked, unsubstituted in the cytosol. Teichoic acid (unsubstituted) export (EC 3.6.3.40), encoded by 1590_._210_._peg_._2680 and 1590_._210_._peg_._2681.
- Prenol-45n teichoic acid-alanine substituted + Peptidoglycan polymer (n-1 subunits) <-> H+ + Undecaprenylphosphate + glycerol teichoic acid (n=45), linked, D-ala substituted in the cytosol. Teichoic acid (D-alanine substituted) export (EC 3.6.3.40), encoded by 1590_._210_._peg_._2680 and 1590_._210_._peg_._2681.
- Undecaprenyl-diphospho-N-acetylmuramoyl--N-acetylglucosamine-L-ala-D-glu-meso-2-6-diaminopimeloyl-D-ala-D-ala + Peptidoglycan polymer (n-1 subunits) <-> Bactoprenyl diphosphate + Peptidoglycan polymer (n subunits) in the cytosol. Peptidoglycan subunit synthesis, encoded by 1590_._210_._peg_._1126 or 1590_._210_._peg_._1192.
- H2O + ala-L-Thr-L <-> L-Alanine + L-Threonine in the cytosol. methionyl aminopeptidase, encoded by 1590_._210_._peg_._2225 or 1590_._210_._peg_._43.
- H2O + Ala-Gln <-> L-Alanine + L-Glutamine in the cytosol. aminopeptidase (EC 3.4.13.18), encoded by 1590_._210_._peg_._2225 or 1590_._210_._peg_._43.
- H2O + ala-L-asp-L <-> L-Alanine + L-Aspartate in the cytosol. aminopeptidase (EC 3.4.13.18), encoded by 1590_._210_._peg_._2225 or 1590_._210_._peg_._43.
- H2O + Ala-His <-> L-Alanine + L-Histidine in the cytosol. aminopeptidase (EC 3.4.13.18), encoded by 1590_._210_._peg_._2225 or 1590_._210_._peg_._43.
- H2O + H+ + met-L-ala-L <-> L-Alanine + L-Methionine in the cytosol. methionyl aminopeptidase, encoded by 1590_._210_._peg_._2225 or 1590_._210_._peg_._43.
- H2O + Gly-Met <-> Glycine + L-Methionine in the cytosol. aminopeptidase (EC 3.4.13.18), encoded by 1590_._210_._peg_._2225 or 1590_._210_._peg_._43.
- H2O + Gly-Leu <-> Glycine + L-Leucine in the cytosol. Gly-Leu aminopeptidase (EC 3.4.11.2), encoded by 1590_._210_._peg_._2225 or 1590_._210_._peg_._43.
- H2O + Glycodeoxycholate <-> Glycine + Deoxycholate in the cytosol. Glycodeoxycholate amidohydrolase (EC 3.5.1.24), encoded by 1590_._210_._peg_._1090.
- H2O + gly-asn-L <-> Glycine + L-Asparagine in the cytosol. methionyl aminopeptidase, encoded by 1590_._210_._peg_._2225 or 1590_._210_._peg_._43.
- H2O + Taurodeoxycholate <-> Taurine + Deoxycholate in the cytosol. Taurodeoxycholate amidohydrolase (EC 3.5.1.24), encoded by 1590_._210_._peg_._1090.
- H2O + 2 NAD + L-Histidinol <-> 2 NADH + 3 H+ + L-Histidine in the cytosol. L-Histidinol:NAD+ oxidoreductase (EC 1.1.1.23), encoded by 1590_._210_._peg_._2507.
- ATP + L-Tyrosine + L-Cysteine + 1-deoxy-D-xylulose5-phosphate -> H2O + CO2 + PPi + AMP + L-Alanine + 2 H+ + 4-Methyl-5--2-phosphoethyl-thiazole + 4-Hydroxy-benzylalcohol in the cytosol. thiazole phosphate synthesis, encoded by 1590_._210_._peg_._2852.
- Succinate + H+ + Cystathionine <-> L-Cysteine + O-Succinyl-L-homoserine in the cytosol. O-Succinyl-L-homoserine succinate-lyase (adding cysteine) (EC 2.5.1.48), encoded by 1590_._210_._peg_._827.
- H2O + O-Acylcarnitine <-> Carboxylic acid + H+ + Carnitine in the cytosol. O-Acylcarnitine acylhydrolase (EC 3.1.1.28), encoded by 1590_._210_._peg_._2888.
- H2O + Amide <-> NH3 + Carboxylic acid in the cytosol. rxn07056 (EC 3.5.1.1, 3.5.1.12, 3.5.1.19), encoded by 1590_._210_._peg_._1474 or 1590_._210_._peg_._2488 or 1590_._210_._peg_._2516.
- 24 UDP-glucose + Palmitoyllipoteichoic acid (n=24), linked, unsubstituted <-> 24 UDP + Palmitoyllipoteichoic acid (n=24), linked, glucose substituted in the cytosol. palmitoyl-lipoteichoic acid synthesis (n=24), linked, glucose substituted (EC 2.4.1.52), encoded by 1590_._210_._peg_._2703 or 1590_._210_._peg_._2704 or 1590_._210_._peg_._2705 or 1590_._210_._peg_._2714.
- CoA + Myristoyl-ACP <-> Myristoyl-CoA + ACP in the cytosol. [Acyl-carrier-protein] acetyltransferase, encoded by 1590_._210_._peg_._116.
- CoA + H+ + Octodecanoyl-ACP <-> strcoa + ACP in the cytosol. stearyl-ACP:[acyl-carrier-protein] transferase (EC 2.3.1.3), encoded by 1590_._210_._peg_._116.
- CoA + 2 H+ + 13-methyl-tetra-decanoyl-ACP <-> fa3coa + ACP in the cytosol. 13-methyl-tetra-decanoyl-ACP:[acyl-carrier-protein] transferase (EC 2.3.1.0), encoded by 1590_._210_._peg_._116.
- 2-Methylbutyryl-CoA + ACP <-> CoA + H+ + 2-methylbutyryl-ACP in the cytosol. 2-methylbutanoyl-CoA:[acyl-carrier-protein] transferase (EC 2.3.1.0), encoded by 1590_._210_._peg_._116.
- Malonyl-acyl-carrierprotein- + 2-methylbutyryl-ACP -> CO2 + ACP + 4-methyl-3-oxo-hexanoyl-ACP in the cytosol. 4-methyl-3-oxo-hexanoyl-ACP:malonyl-[acyl-carrier-protein] C-acyltransferase (decarboxylating) (EC 2.3.1.0), encoded by (1590_._210_._peg_._114 or 1590_._210_._peg_._906) and 1590_._210_._peg_._118.
- Isobutyryl-CoA + ACP <-> CoA + H+ + isobutyryl-ACP in the cytosol. 2-methylpropionyl-CoA:[acyl-carrier-protein] transferase (EC 2.3.1.0), encoded by 1590_._210_._peg_._116.
- Malonyl-acyl-carrierprotein- + isobutyryl-ACP -> CO2 + ACP + 4-methyl-3-oxo-pentanoyl-ACP in the cytosol. 2-methylpropionyl-ACP:malonyl-[acyl-carrier-protein] C-acyltransferase (decarboxylating) (EC 2.3.1.0), encoded by (1590_._210_._peg_._114 or 1590_._210_._peg_._906) and 1590_._210_._peg_._118.
- CoA + 2 H+ + 14-methyl-hexa-decanoyl-ACP <-> fa12coa + ACP in the cytosol. 14-methyl-hexa-decanoyl-ACP:[acyl-carrier-protein] transferase (EC 2.3.1.0), encoded by 1590_._210_._peg_._116.
- Glycerol-3-phosphate + fa12coa -> CoA + 1-anteisoheptadecanoyl-sn-glycerol 3-phosphate in the cytosol. anteisoheptadecanoyl-glycerol-3-phosphate O-acyltransferase (EC 2.3.1.15), no gene assigned.
- fa12coa + 1-anteisoheptadecanoyl-sn-glycerol 3-phosphate -> CoA + H+ + 1,2-dianteisoheptadecanoyl-sn-glycerol 3-phosphate in the cytosol. anteisoheptadecanoyl-1-acylglycerol-3-phosphate O-acyltransferase (EC 2.3.1.51), no gene assigned.
- CTP + 1,2-dianteisoheptadecanoyl-sn-glycerol 3-phosphate <-> PPi + H+ + CDP-1,2-dianteisoheptadecanoylglycerol in the cytosol. anteisoheptadecanoyl-phosphatidate cytidylyltransferase (EC 2.7.7.41), encoded by 1590_._210_._peg_._333.
- Glycerol-3-phosphate + CDP-1,2-dianteisoheptadecanoylglycerol <-> CMP + Dianteisoheptadecanoylphosphatidylglycerophosphate in the cytosol. anteisoheptadecanoyl-CDPdiacylglycerol:sn-glycerol-3-phosphate 3-phosphatidyltransferase (EC 2.7.8.5), encoded by 1590_._210_._peg_._974.
- H2O + Dianteisoheptadecanoylphosphatidylglycerophosphate -> Phosphate + H+ + Dianteisoheptadecanoylphosphatidylglycerol in the cytosol. anteisoheptadecanoyl-Phosphatidylglycerophosphate phosphohydrolase (EC 3.1.3.27), no gene assigned.
- 2 Dianteisoheptadecanoylphosphatidylglycerol -> Glycerol + Anteisoheptadecanoylcardiolipin (B. subtilis) in the cytosol. anteisoheptadecanoyl-cardiolipin synthase, no gene assigned.
- H2O + Glycerophosphoglycerol <-> H+ + Glycerol-3-phosphate + Glycerol in the cytosol. Glycerophosphodiester phosphodiesterase (Glycerophosphoglycerol) (EC 3.1.4.46), encoded by 1590_._210_._peg_._28 or 1590_._210_._peg_._791.
- Glycerol-3-phosphate + CDP-1,2-diisopentadecanoylglycerol <-> CMP + Diisopentadecanoylphosphatidylglycerophosphate in the cytosol. isopentadecanoyl-CDPdiacylglycerol:sn-glycerol-3-phosphate 3-phosphatidyltransferase (EC 2.7.8.5), encoded by 1590_._210_._peg_._974.
- Glycerol-3-phosphate + CDP-1,2-dianteisopentadecanoylglycerol <-> CMP + Dianteisopentadecanoylphosphatidylglycerophosphate in the cytosol. anteisopentadecanoyl-CDPdiacylglycerol:sn-glycerol-3-phosphate 3-phosphatidyltransferase (EC 2.7.8.5), encoded by 1590_._210_._peg_._974.
- Glycerol-3-phosphate + CDP-1,2-dihexadecanoylglycerol <-> CMP + Phosphatidylglycerophosphate dihexadecanoyl in the cytosol. Phosphatidylglycerol synthase (n-C16:0) (EC 2.7.8.5), encoded by 1590_._210_._peg_._974.
- Glycerol-3-phosphate + CDP-1,2-dioctadec-11-enoylglycerol <-> CMP + Phosphatidylglycerophosphate dioctadec-11-enoyl in the cytosol. Phosphatidylglycerol synthase (n-C18:1) (EC 2.7.8.5), encoded by 1590_._210_._peg_._974.
- Glycerol-3-phosphate + CDP-1,2-diisohexadecanoylglycerol <-> CMP + Diisohexadecanoylphosphatidylglycerophosphate in the cytosol. isohexadecanoyl-CDPdiacylglycerol:sn-glycerol-3-phosphate 3-phosphatidyltransferase (EC 2.7.8.5), encoded by 1590_._210_._peg_._974.
- Glycerol-3-phosphate + CDP-1,2-dioctadecanoylglycerol <-> CMP + Phosphatidylglycerophosphate dioctadecanoyl in the cytosol. Phosphatidylglycerol synthase (n-C18:0) (EC 2.7.8.5), encoded by 1590_._210_._peg_._974.
- Glycerol-3-phosphate + CDP-1,2-ditetradec-7-enoylglycerol <-> CMP + Phosphatidylglycerophosphate ditetradec-7-enoyl in the cytosol. Phosphatidylglycerol synthase (n-C14:1) (EC 2.7.8.5), encoded by 1590_._210_._peg_._974.
- Glycerol-3-phosphate + CDP-1,2-ditetradecanoylglycerol <-> CMP + Phosphatidylglycerophosphate ditetradecanoyl in the cytosol. Phosphatidylglycerol synthase (n-C14:0) (EC 2.7.8.5), encoded by 1590_._210_._peg_._974.
- Glycerol-3-phosphate + CDP-1,2-diisoheptadecanoylglycerol <-> CMP + Diisoheptadecanoylphosphatidylglycerophosphate in the cytosol. isoheptadecanoyl-CDPdiacylglycerol:sn-glycerol-3-phosphate 3-phosphatidyltransferase (EC 2.7.8.5), encoded by 1590_._210_._peg_._974.
- H2O + Diisoheptadecanoylphosphatidylglycerophosphate -> Phosphate + H+ + Diisoheptadecanoylphosphatidylglycerol in the cytosol. isoheptadecanoyl-Phosphatidylglycerophosphate phosphohydrolase (EC 3.1.3.27), no gene assigned.
- 2 Diisoheptadecanoylphosphatidylglycerol -> Glycerol + Isoheptadecanoylcardiolipin (B. subtilis) in the cytosol. isoheptadecanoyl-cardiolipin synthase, no gene assigned.
- Glycerol-3-phosphate + CDP-1,2-diisotetradecanoylglycerol <-> CMP + Diisotetradecanoylphosphatidylglycerophosphate in the cytosol. isotetradecanoyl-CDPdiacylglycerol:sn-glycerol-3-phosphate 3-phosphatidyltransferase (EC 2.7.8.5), encoded by 1590_._210_._peg_._974.
- Glycerol-3-phosphate + CDP-1,2-didodecanoylglycerol <-> CMP + Phosphatidylglycerophosphate didodecanoyl in the cytosol. Phosphatidylglycerol synthase (n-C12:0) (EC 2.7.8.5), encoded by 1590_._210_._peg_._974.
- Glycerol-3-phosphate + CDP-1,2-dihexadec-9-enoylglycerol <-> CMP + Phosphatidylglycerophosphate dihexadec-9-enoyl in the cytosol. Phosphatidylglycerol synthase (n-C16:1) (EC 2.7.8.5), encoded by 1590_._210_._peg_._974.
- 2 H+ + Glycerol-3-phosphate + ocdca -> H2O + 2-octadecanoyl-sn-glycerol 3-phosphate in the cytosol. Lysophospholipase L2 (2-acylglycerophosphotidate, n-C18:0) (EC 3.1.1.5), no gene assigned.
- H+ + ocdca + 2-octadecanoyl-sn-glycerol 3-phosphate -> H2O + 1,2-dioctadecanoyl-sn-glycerol 3-phosphate in the cytosol. Phospholipase A1 (phosphatidate, n-C18:0) (periplasm) (EC 3.1.1.32), no gene assigned.
- CTP + 1,2-dioctadecanoyl-sn-glycerol 3-phosphate <-> PPi + H+ + CDP-1,2-dioctadecanoylglycerol in the cytosol. CDP-diacylglycerol synthetase (n-C18:0) (EC 2.7.7.41), encoded by 1590_._210_._peg_._333.
- ADP + 1,2-dioctadecanoyl-sn-glycerol 3-phosphate -> ATP + 1,2-Diacyl-sn-glycerol dioctadecanoyl in the cytosol. diacylglycerol kinase (n-C18:0) (EC 2.7.1.107), no gene assigned.
- UDP-glucose + 1,2-Diacyl-sn-glycerol dioctadecanoyl -> UDP + Monoglucosyl-1,2 distearoylglycerol in the cytosol. stearoyl-UDP-glucosyltransferase (monoglucosyl), no gene assigned.
- UDP-glucose + Monoglucosyl-1,2 distearoylglycerol -> UDP + Diglucosyl-1,2 distearoylglycerol in the cytosol. stearoyl-UDP-glucosyltransferase (diglucosyl), no gene assigned.
- 24 CDPglycerol + Diglucosyl-1,2 distearoylglycerol -> 24 CMP + 24 H+ + Stearoyllipoteichoic acid (n=24), linked, unsubstituted in the cytosol. stearoyl-lipoteichoic acid synthesis (n=24), linked, unsubstituted (EC 2.7.8.12), no gene assigned.
- 24 UDP-glucose + Stearoyllipoteichoic acid (n=24), linked, unsubstituted <-> 24 UDP + Stearoyllipoteichoic acid (n=24), linked, glucose substituted in the cytosol. stearoyl-lipoteichoic acid synthesis (n=24), linked, glucose substituted (EC 2.4.1.52), encoded by 1590_._210_._peg_._2703 or 1590_._210_._peg_._2704 or 1590_._210_._peg_._2705 or 1590_._210_._peg_._2714.
- 24 ATP + 24 D-Alanine + Stearoyllipoteichoic acid (n=24), linked, unsubstituted -> 24 PPi + 24 AMP + 48 H+ + Stearoyllipoteichoic acid (n=24), linked, D-alanine substituted in the cytosol. stearoyl-lipoteichoic acid synthesis (n=24), unlinked, D-alanine substituted, encoded by 1590_._210_._peg_._1075.
- 24 UDP-N-acetylglucosamine + Stearoyllipoteichoic acid (n=24), linked, unsubstituted -> 24 UDP + Stearoyllipoteichoic acid (n=24), linked, N-acetyl-D-glucosamine in the cytosol. stearoyl-lipoteichoic acid synthesis (n=24), linked, N-acetylglucosamine substituted (EC 2.7.8.-), no gene assigned.
- Glycerol-3-phosphate + fa11coa -> CoA + 1-isoheptadecanoyl-sn-glycerol 3-phosphate in the cytosol. isoheptadecanoyl-glycerol-3-phosphate O-acyltransferase (EC 2.3.1.15), no gene assigned.
- fa11coa + 1-isoheptadecanoyl-sn-glycerol 3-phosphate -> CoA + H+ + 1,2-diisoheptadecanoyl-sn-glycerol 3-phosphate in the cytosol. isoheptadecanoyl-1-acylglycerol-3-phosphate O-acyltransferase (EC 2.3.1.51), no gene assigned.
- CTP + 1,2-diisoheptadecanoyl-sn-glycerol 3-phosphate <-> PPi + H+ + CDP-1,2-diisoheptadecanoylglycerol in the cytosol. isoheptadecanoyl-phosphatidate cytidylyltransferase (EC 2.7.7.41), encoded by 1590_._210_._peg_._333.
- L-Serine + CDP-1,2-diisoheptadecanoylglycerol -> CMP + 2 H+ + Diisoheptadecanoylphosphatidylserine in the cytosol. isoheptadecanoyl-CDPdiacylglycerol-serine O-phosphatidyltransferase (EC 2.7.8.8), no gene assigned.
- 2 H+ + Diisoheptadecanoylphosphatidylserine -> CO2 + Diisoheptadecanoylphosphatidylethanolamine in the cytosol. isoheptadecanoyl-phosphatidylserine decarboxylase (EC 4.1.1.65), no gene assigned.
- ADP + 1,2-diisoheptadecanoyl-sn-glycerol 3-phosphate -> ATP + 1,2-Diisoheptadecanoyl-sn-glycerol in the cytosol. isoheptadecanoyl-Diacylglycerol kinase (EC 2.7.1.107), no gene assigned.
- UDP-glucose + 1,2-Diisoheptadecanoyl-sn-glycerol -> UDP + Monoglucosyl-1,2 diisoheptadecanoylglycerol in the cytosol. isoheptadecanoyl-UDP-glucosyltransferase (monoglucosyl), no gene assigned.
- UDP-glucose + Monoglucosyl-1,2 diisoheptadecanoylglycerol -> UDP + Diglucosyl-1,2 diisoheptadecanoylglycerol in the cytosol. isoheptadecanoyl-UDP-glucosyltransferase (diglucosyl), no gene assigned.
- 24 CDPglycerol + Diglucosyl-1,2 diisoheptadecanoylglycerol -> 24 CMP + 24 H+ + Isoheptadecanoyllipoteichoic acid (n=24), linked, unsubstituted in the cytosol. isoheptadecanoyl-lipoteichoic acid synthesis (n=24), linked, unsubstituted (EC 2.7.8.12), no gene assigned.
- 24 UDP-glucose + Isoheptadecanoyllipoteichoic acid (n=24), linked, unsubstituted <-> 24 UDP + Isoheptadecanoyllipoteichoic acid (n=24), linked, glucose substituted in the cytosol. isoheptadecanoyl-lipoteichoic acid synthesis (n=24), linked, glucose substituted (EC 2.4.1.52), encoded by 1590_._210_._peg_._2703 or 1590_._210_._peg_._2704 or 1590_._210_._peg_._2705 or 1590_._210_._peg_._2714.
- 24 ATP + 24 D-Alanine + Isoheptadecanoyllipoteichoic acid (n=24), linked, unsubstituted -> 24 PPi + 24 AMP + 48 H+ + Isoheptadecanoyllipoteichoic acid (n=24), linked, D-alanine substituted in the cytosol. isoheptadecanoyl-lipoteichoic acid synthesis (n=24), unlinked, D-alanine substituted, encoded by 1590_._210_._peg_._1075.
- 24 UDP-N-acetylglucosamine + Isoheptadecanoyllipoteichoic acid (n=24), linked, unsubstituted -> 24 UDP + Isoheptadecanoyllipoteichoic acid (n=24), linked, N-acetyl-D-glucosamine in the cytosol. isoheptadecanoyl-lipoteichoic acid synthesis (n=24), linked, N-acetylglucosamine substituted (EC 2.7.8.-), no gene assigned.
- L-Serine + CDP-1,2-dianteisoheptadecanoylglycerol -> CMP + 2 H+ + Dianteisoheptadecanoylphosphatidylserine in the cytosol. anteisoheptadecanoyl-CDPdiacylglycerol-serine O-phosphatidyltransferase (EC 2.7.8.8), no gene assigned.
- 2 H+ + Dianteisoheptadecanoylphosphatidylserine -> CO2 + Dianteisoheptadecanoylphosphatidylethanolamine in the cytosol. anteisoheptadecanoyl-phosphatidylserine decarboxylase (EC 4.1.1.65), no gene assigned.
- ADP + 1,2-dianteisoheptadecanoyl-sn-glycerol 3-phosphate -> ATP + 1,2-Dianteisoheptadecanoyl-sn-glycerol in the cytosol. anteisoheptadecanoyl-Diacylglycerol kinase (EC 2.7.1.107), no gene assigned.
- UDP-glucose + 1,2-Dianteisoheptadecanoyl-sn-glycerol -> UDP + Monoglucosyl-1,2 dianteisoheptadecanoylglycerol in the cytosol. anteisoheptadecanoyl-UDP-glucosyltransferase (monoglucosyl), no gene assigned.
- UDP-glucose + Monoglucosyl-1,2 dianteisoheptadecanoylglycerol -> UDP + Diglucosyl-1,2 dianteisoheptadecanoylglycerol in the cytosol. anteisoheptadecanoyl-UDP-glucosyltransferase (diglucosyl), no gene assigned.
- 24 CDPglycerol + Diglucosyl-1,2 dianteisoheptadecanoylglycerol -> 24 CMP + 24 H+ + Anteisoheptadecanoyllipoteichoic acid (n=24), linked, unsubstituted in the cytosol. anteisoheptadecanoyl-lipoteichoic acid synthesis (n=24), linked, unsubstituted (EC 2.7.8.12), no gene assigned.
- 24 UDP-glucose + Anteisoheptadecanoyllipoteichoic acid (n=24), linked, unsubstituted <-> 24 UDP + Anteisoheptadecanoyllipoteichoic acid (n=24), linked, glucose substituted in the cytosol. anteisoheptadecanoyl-lipoteichoic acid synthesis (n=24), linked, glucose substituted (EC 2.4.1.52), encoded by 1590_._210_._peg_._2703 or 1590_._210_._peg_._2704 or 1590_._210_._peg_._2705 or 1590_._210_._peg_._2714.
- 24 ATP + 24 D-Alanine + Anteisoheptadecanoyllipoteichoic acid (n=24), linked, unsubstituted -> 24 PPi + 24 AMP + 48 H+ + Anteisoheptadecanoyllipoteichoic acid (n=24), linked, D-alanine substituted in the cytosol. anteisoheptadecanoyl-lipoteichoic acid synthesis (n=24), unlinked, D-alanine substituted, encoded by 1590_._210_._peg_._1075.
- 24 UDP-N-acetylglucosamine + Anteisoheptadecanoyllipoteichoic acid (n=24), linked, unsubstituted -> 24 UDP + Anteisoheptadecanoyllipoteichoic acid (n=24), linked, N-acetyl-D-glucosamine in the cytosol. anteisoheptadecanoyl-lipoteichoic acid synthesis (n=24), linked, N-acetylglucosamine substituted (EC 2.7.8.-), no gene assigned.
- CoA + 2 H+ + 12-methyl-tetra-decanoyl-ACP <-> fa4coa + ACP in the cytosol. 12-methyl-tetra-decanoyl-ACP:[acyl-carrier-protein] transferase (EC 2.3.1.0), encoded by 1590_._210_._peg_._116.
- CoA + 2 H+ + 12-methyl-tridecanoyl-ACP <-> fa1coa + ACP in the cytosol. 12-methyl-tridecanoyl-ACP:[acyl-carrier-protein] transferase (EC 2.3.1.0), encoded by 1590_._210_._peg_._116.
- CoA + 2 H+ + 15-methyl-hexa-decanoyl-ACP <-> fa11coa + ACP in the cytosol. 15-methyl-hexa-decanoyl-ACP:[acyl-carrier-protein] transferase (EC 2.3.1.0), encoded by 1590_._210_._peg_._116.
- CoA + 2 H+ + 14-methyl-pentadecanoyl-ACP <-> fa6coa + ACP in the cytosol. 14-methyl-pentadecanoyl-ACP:[acyl-carrier-protein] transferase (EC 2.3.1.0), encoded by 1590_._210_._peg_._116.
- Isovaleryl-CoA + ACP <-> CoA + H+ + isovaleryl-ACP in the cytosol. 3-methylbutanoyl-CoA:[acyl-carrier-protein] transferase (EC 2.3.1.0), encoded by 1590_._210_._peg_._116.
- Malonyl-acyl-carrierprotein- + isovaleryl-ACP -> CO2 + ACP + 5-methyl-3-oxo-hexanoyl-ACP in the cytosol. 3-methylbutanoyl-ACP:malonyl-[acyl-carrier-protein] C-acyltransferase (decarboxylating) (EC 2.3.1.0), encoded by (1590_._210_._peg_._114 or 1590_._210_._peg_._906) and 1590_._210_._peg_._118.
- NADPH + H+ + 5-methyl-3-oxo-hexanoyl-ACP -> NADP + 5-methyl-3-hydroxy-hexanoyl-ACP in the cytosol. 5-methyl-3-oxo-hexanoyl-ACP:NADP+ oxidoreductase (EC 1.1.1.0), no gene assigned.
- 5-methyl-3-hydroxy-hexanoyl-ACP -> H2O + 5-methyl-trans-hex-2-enoyl-ACP in the cytosol. 5-methyl-3-hydroxy-hexanoyl-ACP hydro-lyase (EC 4.2.1.0), no gene assigned.
- NADH + H+ + 5-methyl-trans-hex-2-enoyl-ACP -> NAD + 5-methyl-hexanoyl-ACP in the cytosol. 5-methyl-trans-hex-2-enoyl-ACP:NAD+ oxidoreductase (A-specific) (EC 1.3.1.0), encoded by 1590_._210_._peg_._124.
- Malonyl-acyl-carrierprotein- + 5-methyl-hexanoyl-ACP -> CO2 + ACP + 7-methyl-3-oxo-octanoyl-ACP in the cytosol. 5-methyl-hexanoyl-ACP:malonyl-[acyl-carrier-protein] C-acyltransferase (decarboxylating) (EC 2.3.1.0), encoded by (1590_._210_._peg_._114 or 1590_._210_._peg_._906) and 1590_._210_._peg_._118.
- NADPH + H+ + 7-methyl-3-oxo-octanoyl-ACP -> NADP + 7-methyl-3-hydroxy-octanoyl-ACP in the cytosol. 7-methyl-3-oxo-octanoyl-ACP:NADP+ oxidoreductase (EC 1.1.1.0), no gene assigned.
- 7-methyl-3-hydroxy-octanoyl-ACP -> H2O + 7-methyl-trans-oct-2-enoyl-ACP in the cytosol. 7-methyl-3-hydroxy-octanoyl-ACP hydro-lyase (EC 4.2.1.0), no gene assigned.
- NADH + H+ + 7-methyl-trans-oct-2-enoyl-ACP -> NAD + 7-methyl-octanoyl-ACP in the cytosol. 7-methyl-trans-oct-2-enoyl-ACP:NAD+ oxidoreductase (A-specific) (EC 1.3.1.0), encoded by 1590_._210_._peg_._124.
- Malonyl-acyl-carrierprotein- + 7-methyl-octanoyl-ACP -> CO2 + ACP + 9-methyl-3-oxo-decanoyl-ACP in the cytosol. 7-methyl-octanoyl-ACP:malonyl-[acyl-carrier-protein] C-acyltransferase (decarboxylating) (EC 2.3.1.0), encoded by (1590_._210_._peg_._114 or 1590_._210_._peg_._906) and 1590_._210_._peg_._118.
- NADPH + H+ + 9-methyl-3-oxo-decanoyl-ACP -> NADP + 9-methyl-3-hydroxy-decanoyl-ACP in the cytosol. 9-methyl-3-oxo-decanoyl-ACP:NADP+ oxidoreductase (EC 1.1.1.0), no gene assigned.
- 9-methyl-3-hydroxy-decanoyl-ACP -> H2O + 9-methyl-trans-dec-2-enoyl-ACP in the cytosol. 9-methyl-3-hydroxy-decanoyl-ACP hydro-lyase (EC 4.2.1.0), no gene assigned.
- NADH + H+ + 9-methyl-trans-dec-2-enoyl-ACP -> NAD + 9-methyl-decanoyl-ACP in the cytosol. 9-methyl-trans-dec-2-enoyl-ACP:NAD+ oxidoreductase (A-specific) (EC 1.3.1.0), encoded by 1590_._210_._peg_._124.
- Malonyl-acyl-carrierprotein- + 9-methyl-decanoyl-ACP -> CO2 + ACP + 11-methyl-3-oxo-dodecanoyl-ACP in the cytosol. 9-methyl-decanoyl-ACP:malonyl-[acyl-carrier-protein] C-acyltransferase (decarboxylating) (EC 2.3.1.0), encoded by (1590_._210_._peg_._114 or 1590_._210_._peg_._906) and 1590_._210_._peg_._118.
- NADPH + H+ + 11-methyl-3-oxo-dodecanoyl-ACP -> NADP + 11-methyl-3-hydroxy-dodecanoyl-ACP in the cytosol. 11-methyl-3-oxo-dodecanoyl-ACP:NADP+ oxidoreductase (EC 1.1.1.0), no gene assigned.
- 11-methyl-3-hydroxy-dodecanoyl-ACP -> H2O + 11-methyl-trans-dodec-2-enoyl-ACP in the cytosol. 11-methyl-3-hydroxy-dodecanoyl-ACP hydro-lyase (EC 4.2.1.0), no gene assigned.
- NADH + H+ + 11-methyl-trans-dodec-2-enoyl-ACP -> NAD + 11-methyl-dodecanoyl-ACP in the cytosol. 11-methyl-trans-dodec-2-enoyl-ACP:NAD+ oxidoreductase (A-specific) (EC 1.3.1.0), encoded by 1590_._210_._peg_._124.
- Malonyl-acyl-carrierprotein- + 11-methyl-dodecanoyl-ACP -> CO2 + ACP + 13-methyl-3-oxo-tetra-decanoyl-ACP in the cytosol. 11-methyl-dodecanoyl-ACP:malonyl-[acyl-carrier-protein] C-acyltransferase (decarboxylating) (EC 2.3.1.0), encoded by (1590_._210_._peg_._114 or 1590_._210_._peg_._906) and 1590_._210_._peg_._118.
- NADPH + H+ + 13-methyl-3-oxo-tetra-decanoyl-ACP -> NADP + 13-methyl-3-hydroxy-tetra-decanoyl-ACP in the cytosol. 13-methyl-3-oxo-tetra-decanoyl-ACP:NADP+ oxidoreductase (EC 1.1.1.0), no gene assigned.
- 13-methyl-3-hydroxy-tetra-decanoyl-ACP -> H2O + 13-methyl-trans-tetra-dec-2-enoyl-ACP in the cytosol. 13-methyl-3-hydroxy-tetra-decanoyl-ACP hydro-lyase (EC 4.2.1.0), no gene assigned.
- NADH + H+ + 13-methyl-trans-tetra-dec-2-enoyl-ACP -> NAD + 13-methyl-tetra-decanoyl-ACP in the cytosol. 13-methyl-trans-tetra-dec-2-enoyl-ACP:NAD+ oxidoreductase (A-specific) (EC 1.3.1.0), encoded by 1590_._210_._peg_._124.
- Malonyl-acyl-carrierprotein- + 13-methyl-tetra-decanoyl-ACP -> CO2 + ACP + 15-methyl-3-oxo-hexa-decanoyl-ACP in the cytosol. 13-methyl-tetra-decanoyl-ACP:malonyl-[acyl-carrier-protein] C-acyltransferase (decarboxylating) (EC 2.3.1.0), encoded by (1590_._210_._peg_._114 or 1590_._210_._peg_._906) and 1590_._210_._peg_._118.
- NADPH + H+ + 15-methyl-3-oxo-hexa-decanoyl-ACP -> NADP + 15-methyl-3-hydroxy-hexa-decanoyl-ACP in the cytosol. 15-methyl-3-oxo-hexa-decanoyl-ACP:NADP+ oxidoreductase (EC 1.1.1.0), no gene assigned.
- 15-methyl-3-hydroxy-hexa-decanoyl-ACP -> H2O + 15-methyl-trans-hexa-dec-2-enoyl-ACP in the cytosol. 15-methyl-3-hydroxy-hexa-decanoyl-ACP hydro-lyase (EC 4.2.1.0), no gene assigned.
- NADH + H+ + 15-methyl-trans-hexa-dec-2-enoyl-ACP -> NAD + 15-methyl-hexa-decanoyl-ACP in the cytosol. 15-methyl-trans-hexa-dec-2-enoyl-ACP:NAD+ oxidoreductase (A-specific) (EC 1.3.1.0), encoded by 1590_._210_._peg_._124.
- NADPH + H+ + 4-methyl-3-oxo-hexanoyl-ACP -> NADP + 4-methyl-3-hydroxy-hexanoyl-ACP in the cytosol. 4-methyl-3-oxo-hexanoyl-ACP:NADP+ oxidoreductase (EC 1.1.1.0), no gene assigned.
- 4-methyl-3-hydroxy-hexanoyl-ACP -> H2O + 4-methyl-trans-hex-2-enoyl-ACP in the cytosol. 4-methyl-3-hydroxy-hexanoyl-ACP hydro-lyase (EC 4.2.1.0), no gene assigned.
- NADH + H+ + 4-methyl-trans-hex-2-enoyl-ACP -> NAD + 4-methyl-hexanoyl-ACP in the cytosol. 4-methyl-trans-hex-2-enoyl-ACP:NAD+ oxidoreductase (A-specific) (EC 1.3.1.0), encoded by 1590_._210_._peg_._124.
- Malonyl-acyl-carrierprotein- + 4-methyl-hexanoyl-ACP -> CO2 + ACP + 6-methyl-3-oxo-octanoyl-ACP in the cytosol. 4-methyl-hexanoyl-ACP:malonyl-[acyl-carrier-protein] C-acyltransferase (decarboxylating) (EC 2.3.1.0), encoded by (1590_._210_._peg_._114 or 1590_._210_._peg_._906) and 1590_._210_._peg_._118.
- NADPH + H+ + 6-methyl-3-oxo-octanoyl-ACP -> NADP + 6-methyl-3-hydroxy-octanoyl-ACP in the cytosol. 6-methyl-3-oxo-octanoyl-ACP:NADP+ oxidoreductase (EC 1.1.1.0), no gene assigned.
- 6-methyl-3-hydroxy-octanoyl-ACP -> H2O + 6-methyl-trans-oct-2-enoyl-ACP in the cytosol. 6-methyl-3-hydroxy-octanoyl-ACP hydro-lyase (EC 4.2.1.0), no gene assigned.
- NADH + H+ + 6-methyl-trans-oct-2-enoyl-ACP -> NAD + 6-methyl-octanoyl-ACP in the cytosol. 6-methyl-trans-oct-2-enoyl-ACP:NAD+ oxidoreductase (A-specific) (EC 1.3.1.0), encoded by 1590_._210_._peg_._124.
- Malonyl-acyl-carrierprotein- + 6-methyl-octanoyl-ACP -> CO2 + ACP + 8-methyl-3-oxo-decanoyl-ACP in the cytosol. 6-methyl-octanoyl-ACP:malonyl-[acyl-carrier-protein] C-acyltransferase (decarboxylating) (EC 2.3.1.0), encoded by (1590_._210_._peg_._114 or 1590_._210_._peg_._906) and 1590_._210_._peg_._118.
- NADPH + H+ + 8-methyl-3-oxo-decanoyl-ACP -> NADP + 8-methyl-3-hydroxy-decanoyl-ACP in the cytosol. 8-methyl-3-oxo-decanoyl-ACP:NADP+ oxidoreductase (EC 1.1.1.0), no gene assigned.
- 8-methyl-3-hydroxy-decanoyl-ACP -> H2O + 8-methyl-trans-dec-2-enoyl-ACP in the cytosol. 8-methyl-3-hydroxy-decanoyl-ACP hydro-lyase (EC 4.2.1.0), no gene assigned.
- NADH + H+ + 8-methyl-trans-dec-2-enoyl-ACP -> NAD + 8-methyl-decanoyl-ACP in the cytosol. 8-methyl-trans-dec-2-enoyl-ACP:NAD+ oxidoreductase (A-specific) (EC 1.3.1.0), encoded by 1590_._210_._peg_._124.
- Malonyl-acyl-carrierprotein- + 8-methyl-decanoyl-ACP -> CO2 + ACP + 10-methyl-3-oxo-dodecanoyl-ACP in the cytosol. 8-methyl-decanoyl-ACP:malonyl-[acyl-carrier-protein] C-acyltransferase (decarboxylating) (EC 2.3.1.0), encoded by (1590_._210_._peg_._114 or 1590_._210_._peg_._906) and 1590_._210_._peg_._118.
- NADPH + H+ + 10-methyl-3-oxo-dodecanoyl-ACP -> NADP + 10-methyl-3-hydroxy-dodecanoyl-ACP in the cytosol. 10-methyl-3-oxo-dodecanoyl-ACP:NADP+ oxidoreductase (EC 1.1.1.0), no gene assigned.
- 10-methyl-3-hydroxy-dodecanoyl-ACP -> H2O + 10-methyl-trans-dodec-2-enoyl-ACP in the cytosol. 10-methyl-3-hydroxy-dodecanoyl-ACP hydro-lyase (EC 4.2.1.0), no gene assigned.